Pelethosoma_sp944332155_corn_gapFilled_adapted (ParkinsonLab/Chicken_microbiome): hypotaurine degradation
Organism: an organism or community that the file does not name
23 reactions and 1 gene.

1. 2,5-dioxopentanoate:NADP+ 5-oxidoreductase (rxn00196_c0), EC 1.2.1.26
   H2O + NADP + 2,5-Dioxopentanoate <=> 2 H+ + NADPH + 2-Oxoglutarate  (cytosol)
   Genes: k141_42_3164_1737
   KEGG R00264; MetaNetX MNXR106443

2. Acetaldehyde:NAD+ oxidoreductase (rxn00506_c0), EC 1.2.1.5
   H2O + NAD + Acetaldehyde => 2 H+ + NADH + Acetate  (cytosol)
   Genes: k141_42_3164_1737
   KEGG R00710; MetaNetX MNXR95749

3. 3-aminopropanal:NAD+ oxidoreductase (rxn00653_c0), EC 1.2.1.19, 1.5.1.35
   2 H+ + NADH + beta-Alanine <=> H2O + NAD + 3-Aminopropanal  (cytosol)
   Genes: k141_42_3164_1737
   KEGG R00904; MetaNetX MNXR95748

4. D-Glyceraldehyde:NAD+ oxidoreductase (rxn01286_c0), EC 1.2.1.3, 1.1.1.70
   H2O + NAD + D-Glyceraldehyde => 2 H+ + NADH + Glycerate  (cytosol)
   Genes: k141_42_3164_1737
   KEGG R01752; MetaNetX MNXR100310

5. 4-Aminobutyraldehyde:NAD+ oxidoreductase (rxn01459_c0), EC 1.2.1.3, 1.1.1.70
   H2O + NADP + 4-Aminobutanal => 2 H+ + NADPH + GABA  (cytosol)
   Genes: k141_42_3164_1737
   KEGG R01986; MetaNetX MNXR94991

6. 4-aminobutanal:NAD+ 1-oxidoreductase (rxn01851_c0), EC 1.2.1.19, 1.5.1.35
   H2O + NAD + 4-Aminobutanal => 2 H+ + NADH + GABA  (cytosol)
   Genes: k141_42_3164_1737
   KEGG R02549; MetaNetX MNXR95191

7. Indole-3-acetaldehyde:NAD+ oxidoreductase (rxn01937_c0), EC 1.2.1.3, 1.1.1.70
   H2O + NAD + Indoleacetaldehyde <=> 2 H+ + NADH + Indoleacetate  (cytosol)
   Genes: k141_42_3164_1737
   KEGG R02678; MetaNetX MNXR95744

8. 2-Propyn-1-al:NAD+ oxidoreductase (rxn02106_c0), EC 1.2.1.3, 1.1.1.70
   H2O + NAD + 2-Propyn-1-al <=> 2 H+ + NADH + Propynoate  (cytosol)
   Genes: k141_42_3164_1737
   KEGG R02940; MetaNetX MNXR107839

9. D-Glucuronolactone:NAD+ oxidoreductase (rxn02122_c0), EC 1.2.1.3, 1.1.1.70
   2 H2O + NAD + Glucurone => 3 H+ + NADH + D-Glucarate  (cytosol)
   Genes: k141_42_3164_1737
   KEGG R02957; MetaNetX MNXR95753

10. 4-Trimethylammoniobutanal:NAD+ 1-oxidoreductase (rxn02350_c0), EC 1.2.1.3, 1.1.1.70
   H2O + NAD + 4-Trimethylammoniobutanal <=> 2 H+ + NADH + gamma-butyrobetaine  (cytosol)
   Genes: k141_42_3164_1737
   KEGG R03283; MetaNetX MNXR108074

11. 3,4-Dihydroxyphenylacetaldehyde:NAD+ oxidoreductase (rxn02364_c0), EC 1.2.1.29
   H2O + NAD + Protocatechuatealdehyde <=> 2 H+ + NADH + Homoprotocatechuate  (cytosol)
   Genes: k141_42_3164_1737
   KEGG R03300; MetaNetX MNXR94831

12. (S)-Methylmalonate semialdehyde:NAD+ oxidoreductase (rxn02729_c0), EC 1.2.1.3, 1.1.1.70
   H2O + NAD + 3-Oxo-2-methylpropanoate <=> 2 H+ + NADH + Methylmalonate  (cytosol)
   Genes: k141_42_3164_1737

13. Imidazole acetaldehyde:NAD+ oxidoreductase (rxn02853_c0), EC 1.2.1.3, 1.1.1.70
   H2O + NAD + Imidazole acetaldehyde <=> 2 H+ + NADH + 4-Imidazoleacetate  (cytosol)
   Genes: k141_42_3164_1737
   KEGG R04065; MetaNetX MNXR95745

14. 3alpha,7alpha-Dihydroxy-5beta-cholestan-26-al:NAD+ oxidoreductase (rxn03106_c0), EC 1.2.1.3, 1.1.1.70
   H2O + NAD + 3alpha,7alpha-Dihydroxy-5beta-cholestan-26-al <=> 2 H+ + NADH + 3alpha,7alpha-Dihydroxy-5beta-cholestanate  (cytosol)
   Genes: k141_42_3164_1737
   KEGG R04506; MetaNetX MNXR108934

15. 3,4-Dihydroxymandelaldehyde:NAD+ oxidoreductase (rxn03335_c0), EC 1.2.1.5
   H2O + NAD + 3,4-Dihydroxymandelaldehyde <=> 2 H+ + NADH + Dihydroxymandelic acid  (cytosol)
   Genes: k141_42_3164_1737
   KEGG R04882; MetaNetX MNXR109188

16. 3-Methoxy-4-hydroxyphenylglycolaldehyde:NAD+ oxidoreductase (rxn03343_c0), EC 1.2.1.5
   H2O + NAD + 3-Methoxy-4-hydroxyphenylglycolaldehyde <=> 2 H+ + NADH + Vanillylmandelic acid  (cytosol)
   Genes: k141_42_3164_1737
   KEGG R04891; MetaNetX MNXR109196

17. 5-Hydroxyindoleacetaldehyde:NAD+ oxidoreductase (rxn03354_c0), EC 1.2.1.3, 1.1.1.70
   H2O + NAD + 5-Hydroxyindoleacetaldehyde <=> 2 H+ + NADH + 5-Hydroxyindoleacetate  (cytosol)
   Genes: k141_42_3164_1737
   KEGG R04903; MetaNetX MNXR109205

18. N4-Acetylaminobutanal:NAD+ oxidoreductase (rxn03423_c0), EC 1.2.1.3, 1.1.1.70
   H2O + NAD + N4-Acetylaminobutanal <=> 2 H+ + NADH + 4-Acetamidobutanoate  (cytosol)
   Genes: k141_42_3164_1737
   KEGG R05050; MetaNetX MNXR101805

19. Chloroacetaldehyde:NAD+ oxidoreductase (rxn03598_c0), EC 1.2.1.3, 1.1.1.70
   H2O + NAD + 2-Chloroethanal <=> 2 H+ + NADH + Chloroacetic acid  (cytosol)
   Genes: k141_42_3164_1737
   KEGG R05286; MetaNetX MNXR109457

20. Aldehyde:NAD+ oxidoreductase (rxn04234_c0), EC 1.2.1.3, 1.1.1.70
   H2O + NAD + Perillaldehyde <=> 2 H+ + NADH + Perillic acid  (cytosol)
   Genes: k141_42_3164_1737
   KEGG R06366; MetaNetX MNXR110183

21. 1-octanal dehydrogenase (NAD+) (rxn09975_c0), EC 1.2.1.3, 1.1.1.70
   H2O + NAD + octanal <=> 2 H+ + NADH + octanoate  (cytosol)
   Genes: k141_42_3164_1737
   MetaNetX MNXR95760

22. fatty aldehyde dehydrogenase (rxn19124_c0), EC 1.2.1.3, 1.1.1.70
   H2O + NAD + 1-Octanal <=> 2 H+ + NADH + octanoate  (cytosol)
   Genes: k141_42_3164_1737

23. 3-Butyn-1-al:NAD+ oxidoreductase (rxn33160_c0), EC 1.2.1.3, 1.1.1.70
   H2O + NAD + 3-Butyn-1-al <=> 2 H+ + NADH + 3-Butynoate  (cytosol)
   Genes: k141_42_3164_1737